One subsystem of 1290.0 (lanl/friendlyNets), a genome-scale metabolic model of Staphylococcus hominis: 5 reactions and 5 genes.
The model file names no subsystems; reactions are grouped by the subsystem or pathway that their identifiers have in BiGG, VMH, KEGG or MetaCyc, so a group may be only a fragment of its pathway.

1. ATP:D-xylulose 5-phosphotransferase, EC 2.7.1.17
   D-Lyxulose + ATP -> D-Xylulose5-phosphate + ADP + H+  (cytosol)
   Genes: QKW66392.1

2. ATP:D-ribulose 5-phosphotransferase, EC 2.7.1.16, 2.7.1.47
   D-Ribulose + ATP -> ADP + H+ + D-Ribulose5-phosphate  (cytosol)
   Genes: QKW68080.1

3. UTP:alpha-D-glucose-1-phosphate uridylyltransferase, EC 2.7.7.9
   Glucose-1-phosphate + UTP -> PPi + UDP-glucose  (cytosol)
   Genes: QKW66425.1

4. ATP:L-ribulose 5-phosphotransferase, EC 2.7.1.16
   L-Ribulose + ATP -> L-ribulose-5-phosphate + ADP + H+  (cytosol)
   Genes: QKW68080.1

5. L-Arabitol:NADP+ 1-oxidoreductase, EC 1.1.1.21
   L-Lyxitol + NADP <-> L-Arabinose + NADPH + H+  (cytosol)
   Genes: QKW67813.1 or QKW66928.1

Subsystem: Pentose and glucuronate interconversions